One subsystem of SRR9274835.asm1 (Gibbons-Lab/2021_microbiome_course_data), a genome-scale metabolic model of an organism or community that the file does not name: 6 reactions and 2 genes.
The model file names no subsystems; reactions are grouped by the subsystem or pathway that their identifiers have in BiGG, VMH, KEGG or MetaCyc, so a group may be only a fragment of its pathway.

1. Iron transport from ferric dicitrate via ABC system  periplasm
   ATP [cytosol] + Fe(III)dicitrate [periplasm] + H2O [cytosol] → ADP [cytosol] + Fe(III)dicitrate [cytosol] + H+ [cytosol] + Phosphate [cytosol]
   Genes: k141_341_26

2. Ferric dicitrate chelation
   2 Citrate + Iron (Fe3+) ⇌ Fe(III)dicitrate  (cytosol)
   Genes: none (spontaneous)

3. Ferrypioverdine  Pputida specific  Ton dependent transport
   Ferrypyoverdine P putida KT2440 specific [extracellular space] + H+ [periplasm] → Ferrypyoverdine P putida KT2440 specific [periplasm] + H+ [cytosol]

4. Ferrypyoverdine  dissociation reduction  Pputida specific
   2 Ferrypyoverdine P putida KT2440 specific + Reduced pyrroloquinoline-quinone ⇌ 2 Fe2+ + 2 H+ + Pyrroloquinoline-quinone + 2 Pyoverdine P putida specific  (periplasm)

5. Pyoverdine export system
   ATP [cytosol] + H2O [cytosol] + Pyoverdine P putida specific [periplasm] → ADP [cytosol] + H+ [cytosol] + Phosphate [cytosol] + Pyoverdine P putida specific [extracellular space]
   Genes: k141_327_24

6. Ferripyoverdine complex formation  P putida KT2440 specific
   Iron (Fe3+) + Pyoverdine P putida specific ⇌ Ferrypyoverdine P putida KT2440 specific  (extracellular space)
   Genes: none (spontaneous)

Subsystem: Iron uptake and metabolism